One subsystem of Path2Models BMID000000140384, a genome-scale metabolic model of Mycobacterium africanum (strain GM041182): 15 reactions and 54 genes.
The model assigns no subsystems; reactions are grouped by the KEGG pathway of their KEGG reaction, so a group may be only a fragment of its pathway. Arrows are two-way because the pipeline did not curate directions.

1. (S)-3-Hydroxybutanoyl-CoA hydro-lyase, EC 4.2.1.-, 4.2.1.116, 4.2.1.17, 4.2.1.55
   H2O + crotonoyl-CoA(4-) <=> (S)-3-hydroxybutanoyl-CoA(4-)  (intracellular)
   Genes: MAF_04580 or MAF_06390 or MAF_06820 or MAF_06840 or MAF_08690 or MAF_09140 or MAF_09800 or MAF_10830 or MAF_10840 or MAF_11580 or MAF_11590 or MAF_14940 or MAF_19580 or MAF_25010 or MAF_26830 or MAF_28360 or MAF_30460 or MAF_33880 or MAF_33890 or MAF_35280 or MAF_35620 or MAF_37890 or MetaCyc_GJCK_1165_MONOMER
   KEGG R03026

2. (S)-3-Hydroxybutanoyl-CoA:NAD+ oxidoreductase, EC 1.1.1.157, 1.1.1.211, 1.1.1.35
   H(+) + NADH(2-) + acetoacetyl-CoA(4-) <=> (S)-3-hydroxybutanoyl-CoA(4-) + NAD(+)  (intracellular)
   Genes: MAF_08690 or MAF_04710 or MAF_17340
   KEGG R01975

3. Indole-3-acetaldehyde:NAD+ oxidoreductase, EC 1.2.1.3
   H2O + indole-3-acetaldehyde + NAD(+) <=> 2 H(+) + NADH(2-) + indole-3-acetate  (intracellular)
   Genes: MetaCyc_GJCK_462_MONOMER or MetaCyc_GJCK_2884_MONOMER
   KEGG R02678

4. Indole-3-acetamide amidohydrolase, EC 3.5.1.4
   H2O + indole-3-acetamide <=> NH4(+) + indole-3-acetate  (intracellular)
   Genes: MAF_12820 or MAF_23770 or MAF_28920 or MAF_31840 or MAF_33900 or MetaCyc_GJCK_3207_MONOMER or MetaCyc_GJCK_1294_MONOMER or MetaCyc_GJCK_2391_MONOMER or MetaCyc_GJCK_2912_MONOMER or MetaCyc_GJCK_3413_MONOMER
   KEGG R03096

5. 5-Hydroxykynurenamine:oxygen oxidoreductase(deaminating)(flavin-containing), EC 1.4.3.4
   H2O + 5-hydroxykynurenamine + dioxygen <=> NH4(+) + H2O + hydrogen peroxide + quinoline-4,6-diol  (intracellular)
   Genes: MAF_31790
   KEGG R04908

6. 3-Hydroxykynurenamine:oxygen oxidoreductase(deaminating)(flavin-containing), EC 1.4.3.4
   dioxygen + 3-Hydroxykynurenamine <=> NH4(+) + hydrogen peroxide + quinoline-4,8-diol  (intracellular)
   Genes: MAF_31790
   KEGG R04907

7. 5-Hydroxytryptamine:oxygen oxidoreductase(deaminating)(flavin-containing), EC 1.4.3.21, 1.4.3.22, 1.4.3.4
   H(+) + H2O + serotonin + dioxygen <=> H(+) + (5-hydroxyindol-3-yl)acetaldehyde + NH4(+) + hydrogen peroxide  (intracellular)
   Genes: MAF_31790 or MetaCyc_GJCK_3202_MONOMER
   KEGG R02908

8. 5-Hydroxyindoleacetaldehyde:NAD+ oxidoreductase, EC 1.2.1.3
   2 H(+) + NADH(2-) + (5-hydroxyindol-3-yl)acetate <=> (5-hydroxyindol-3-yl)acetaldehyde + H2O + NAD(+)  (intracellular)
   Genes: MetaCyc_GJCK_462_MONOMER or MetaCyc_GJCK_2884_MONOMER
   KEGG R04903

9. Tryptamine:oxygen oxidoreductase(deaminating), EC 1.4.3.21, 1.4.3.22, 1.4.3.4
   H(+) + H2O + dioxygen + tryptaminium <=> H(+) + NH4(+) + hydrogen peroxide + indole-3-acetaldehyde  (intracellular)
   Genes: MAF_31790 or MetaCyc_GJCK_3202_MONOMER
   KEGG R02173

10. 3-(indol-3-yl)pyruvate carboxy-lyase [(2-indol-3-yl)acetaldehyde-forming], EC 4.1.1.43, 4.1.1.74
   H(+) + 3-(indol-3-yl)pyruvate <=> CO(2) + indole-3-acetaldehyde  (intracellular)
   Genes: MAF_08620
   KEGG R01974

11. Glutaryl-CoA:(acceptor) 2,3-oxidoreductase (decarboxylating), EC 1.3.8.6, 1.3.99.7
   CO(2) + crotonoyl-CoA(4-) + a reduced electron-transfer flavoprotein <=> Electron-transferring flavoprotein + glutaryl-CoA(5-)  (intracellular)
   Genes: MAF_04020
   KEGG R02488

12. indole-3-ethanol:NADP+ oxidoreductase, EC 1.1.1.-, 1.1.1.191, 1.1.1.2
   H(+) + indole-3-acetaldehyde + NADPH <=> tryptophol + NADP(+)  (intracellular)
   Genes: MetaCyc_GJCK_3116_MONOMER or MetaCyc_GJCK_3074_MONOMER
   KEGG R02680

13. Acetyl-CoA:acetyl-CoA C-acetyltransferase, EC 2.3.1.16, 2.3.1.9
   CoA + acetoacetyl-CoA(4-) <=> 2 acetyl-CoA(4-)  (intracellular)
   Genes: MAF_02440 or MAF_08680 or MAF_09230 or MAF_10870 or MAF_11520 or MAF_13470 or MAF_18890 or MAF_35350 or MAF_35580 or MAF_35680
   KEGG R00238

14. R02670, EC 1.11.1.21, 1.11.1.6
   2 H(+) + 2 hydrogen peroxide + 2 superoxide + Cinnavalininate <=> 2 3-hydroxyanthranilate + 4 dioxygen  (intracellular)
   Genes: MAF_19310
   KEGG R02670

15. R04293
   H2O + quinolinate(2-) <=> cis,cis-2-amino-3-(3-oxoprop-1-enyl)but-2-enedioate  (intracellular)
   KEGG R04293

Subsystem: Tryptophan metabolism